Reactions with no subsystem in Enterobacter sp MGH 8
Subsystem of AGORA2 Enterobacter sp MGH 8, a genome-scale metabolic model of Enterobacter sp MGH 8, version 2.01. It holds 25 reactions and 15 genes.

1. ATP synthase (four protons for one ATP), periplasmatic (ATPS4pp)
   ADP [cytosol] + 4 H+ [periplasm] + phosphate [cytosol] → ATP [cytosol] + H2O [cytosol] + 3 H+ [cytosol]

2. cytochrome oxidase bd (ubiquinol-8: 2 protons), periplasmatic (CYTBDpp)
   2 H+ [cytosol] + 0.5 O2 [cytosol] + Ubiquinol-8 [cytosol] → H2O [cytosol] + 2 H+ [periplasm] + Ubiquinone-8 [cytosol]

3. formate dehydrogenase (quinone-8: 2 protons), periplasmatic (FDH2pp)
   Formate [cytosol] + 3 H+ [cytosol] + Ubiquinone-8 [cytosol] → CO2 [cytosol] + 2 H+ [periplasm] + Ubiquinol-8 [cytosol]

4. FMNH2-dependent monooxygenase (FDMO), EC 1.14.14.5
   Reduced FMN + Isethionic acid + O2 → FMN + glycolaldehyde + H2O + H+ + Sulfite  (cytosol)
   Genes: L354_RS15625

5. FMNH2-dependent monooxygenase (methanesulfonate) (FDMO2), EC 1.14.14.34, 1.14.14.5, 1.14.14.
   Reduced FMN + methanesulfonate + O2 → formaldehyde + FMN + H2O + H+ + Sulfite  (cytosol)
   Genes: L354_RS15625

6. FMNH2-dependent monooxygenase (ethanesulfonate) (FDMO3)
   ethanesulfonate + Reduced FMN + O2 → Acetaldehyde + FMN + H2O + H+ + Sulfite  (cytosol)
   Genes: L354_RS15625

7. FMNH2-dependent monooxygenase (butanesulfonate) (FDMO4), EC 1.14.14.5
   butanesulfonate + Reduced FMN + O2 → Butanal + FMN + H2O + H+ + Sulfite  (cytosol)
   Genes: L354_RS15625

8. FMN-dependent monooxygenase (hexanesulfonate) (FDMO5)
   Reduced FMN + hexanesulfonate + O2 → FMN + H2O + H+ + hexanal + Sulfite  (cytosol)
   Genes: L354_RS15625

9. FMNH2-dependent monooxygenase (sulfoacetate) (FDMO6)
   Reduced FMN + O2 + sulfoacetate → FMN + glyoxylate + H2O + H+ + Sulfite  (cytosol)
   Genes: L354_RS15625

10. frdo (FRDO), EC 1.18.1.2
   Reduced ferredoxin + NADP+ → Oxidized ferredoxin + H+ + NADPH  (cytosol)
   Genes: L354_RS02075

11. hydrogenase (ubiquinone-8: 2 protons), periplasmatic (HYD1pp)
   Hydrogen [cytosol] + 2 H+ [cytosol] + Ubiquinone-8 [cytosol] → 2 H+ [periplasm] + Ubiquinol-8 [cytosol]

12. NADH dehydrogenase (ubiquinone-8 ) (NADH5), EC 1.6.5.3
   H+ + NADH + Ubiquinone-8 → NAD+ + Ubiquinol-8  (cytosol)
   Genes: L354_RS14925 or L354_RS12435

13. NADH dehydrogenase (ubiquinone-8 & 3.5 protons), periplasmatic (NADH6pp)
   4.5 H+ [cytosol] + NADH [cytosol] + Ubiquinone-8 [cytosol] → 3.5 H+ [periplasm] + NAD+ [cytosol] + Ubiquinol-8 [cytosol]

14. Nitrate reductase (Ubiquinol-8), periplasmatic (NO3R1pp)
   2 H+ [cytosol] + Nitrate [cytosol] + Ubiquinol-8 [cytosol] → H2O [cytosol] + 2 H+ [periplasm] + Nitrite [cytosol] + Ubiquinone-8 [cytosol]

15. nitrite Reductase (NADH) (NTRIR2x), EC 1.7.1.15
   5 H+ + 3 NADH + Nitrite → 2 H2O + 3 NAD+ + Ammonium  (cytosol)
   Genes: (L354_RS0123300 or L354_RS03405) and L354_RS11460 and L354_RS03400

16. Nitrite reductase (NADP) (NTRIR2y), EC 1.7.1.4
   5 H+ + 3 NADPH + Nitrite → 2 H2O + 3 NADP+ + Ammonium  (cytosol)
   Genes: (L354_RS03405 or L354_RS0123300) or L354_RS03400

17. cytochrome oxidase bd (menaquinol-8: 2 protons), periplasmatic (CYTBD2pp)
   2 H+ [cytosol] + Menaquinol 8 [cytosol] + 0.5 O2 [cytosol] → H2O [cytosol] + 2 H+ [periplasm] + Menaquinone 8 [cytosol]

18. NADH dehydrogenase (menaquinone-8 & 0 protons) (NADH10), EC 1.6.5.3
   H+ + Menaquinone 8 + NADH → Menaquinol 8 + NAD+  (cytosol)
   Genes: L354_RS12435 or L354_RS14925

19. Dimethyl sulfoxide reductase (Menaquinol 8) (DMSOR1), EC 1.8.5.3
   Dimethyl sulfoxide + Menaquinol 8 → Dimethyl sulfide + H2O + Menaquinone 8  (cytosol)
   Genes: (L354_RS15810 or L354_RS07650) and (L354_RS07660 or L354_RS15800) and (L354_RS13590 or L354_RS07655 or L354_RS15805)

20. bio1
   0.0030965 10-Formyltetrahydrofolate + 0.0030965 2-Demethylmenaquinone 8 + 0.0030965 5-Methyltetrahydrofolate + 0.0030965 acyl carrier protein + 0.025011 Peptidoglycan polymer (n subunits) + 0.0030965 Adenosylcobalamin + 0.42793 L-alanine + 0.0030965 S-Adenosyl-L-methionine + 0.2467 L-arginine + 0.20083 L-asparagine + 0.20083 L-aspartate + 40.1102 ATP + 0.0030965 calcium(2+) + 0.0030965 Chloride + 0.010648 cardiolipin (tetraoctadecanoyl, n-C18:0) + 0.010648 cardiolipin (14-methyl-hexadecanoyl, anteiso-C17) + 0.010648 cardiolipin (15-methyl-hexadecanoyl, iso-C17) + 0.0030965 CoA + 0.0030965 Co2+ + 0.025011 core oligosaccharide lipid A + 0.084104 CTP + 0.0030965 Cu2+ + 0.076147 L-cysteine + 0.014418 dATP + 0.017622 dCTP + 0.017622 dGTP + DNA replication + 0.02504 dTDP-L-rhamnose + 0.014418 dTTP + 0.0030965 FAD + 0.0030965 Fe2+ + 0.0030965 Fe3+ + 0.21909 L-glutamine + 0.21909 L-glutamate + 0.50987 Glycine + 0.0030965 Reduced glutathione + 0.13541 GTP + 35.5403 H2O + 0.079264 L-histidine + 0.2418 L-isoleucine + 0.0030965 potassium + 0.02504 KDO(2)-lipid IV(A) with laurate + 0.37539 L-leucine + 0.28544 L-lysine + 0.1278 L-methionine + 0.0030965 magnesium + 0.0030965 Mn2+ + 0.0030965 Menaquinone 8 + 0.0030965 NAD+ + 0.0030965 NADP+ + 0.010648 phosphatidylethanolamine (dioctadecanoyl, n-C18:0) + 0.010648 Phosphatidylethanolamine (14-methyl-hexadecanoyl, anteiso-C17) + 0.010648 Phosphatidylethanolamine (15-methyl-hexadecanoyl, iso-C17) + 0.010648 Phosphatidylglycerol (dioctadecanoyl, n-C18:0) + 0.010648 Phosphatidylglycerol (14-methyl-hexadecanoyl, anteiso-C17) + 0.010648 Phosphatidylglycerol (15-methyl-hexadecanoyl, iso-C17) + 0.15452 L-phenylalanine + 0.0030965 Protoheme + 0.18435 L-proline + Protein biosynthesis + 0.0030965 Putrescine + 0.0030965 Pyridoxal 5-phosphate + 0.0030965 Ubiquinone-8 + 0.0030965 Riboflavin + RNA transcription + 0.17946 L-serine + 0.0030965 Siroheme + 0.0030965 sulfate + 0.0030965 Spermidine + 0.0030965 5,6,7,8-Tetrahydrofolate + 0.0030965 Thiamine diphosphate + 0.21107 L-threonine + 0.047202 L-tryptophan + 0.12068 L-tyrosine + 0.025011 Undecaprenyl diphosphate + 0.090832 UTP + 0.35223 L-valine + 0.0030965 Zinc → 0.025011 Peptidoglycan polymer (n-1 subunits) + 40 ADP + 0.0030965 apoprotein + Produced biomass + 0.0030965 Cobinamide + 0.0030965 5,6-Dimethylbenzimidazole + 40 H+ + 39.9969 phosphate + 0.4846 Diphosphate  (cytosol)

21. Nitrate reductase (Menaquinol-8), periplasmatic (NO3R2pp)
   2 H+ [cytosol] + Menaquinol 8 [cytosol] + Nitrate [cytosol] → H2O [cytosol] + 2 H+ [periplasm] + Menaquinone 8 [cytosol] + Nitrite [cytosol]

22. Trimethylamine N-oxide reductase (menaquinol 8) (TMAOR1), EC 1.6.6.9
   H+ + Menaquinol 8 + Trimethylamine N-oxide → H2O + Menaquinone 8 + trimethylamine  (cytosol)
   Genes: (L354_RS07655 or L354_RS15805 or L354_RS13590) and (L354_RS07650 or L354_RS15810) and (L354_RS07660 or L354_RS15800)

23. Dimethyl sulfoxide reductase (Demethylmenaquinol 8) (DMSOR2), EC 1.8.5.3
   2-Demethylmenaquinol 8 + Dimethyl sulfoxide → 2-Demethylmenaquinone 8 + Dimethyl sulfide + H2O  (cytosol)
   Genes: (L354_RS15805 or L354_RS07655 or L354_RS13590) and (L354_RS07660 or L354_RS15800) and (L354_RS07650 or L354_RS15810)

24. NADH dehydrogenase (demethylmenaquinone-8 & 0 protons) (NADH9), EC 1.6.5.3
   2-Demethylmenaquinone 8 + H+ + NADH → 2-Demethylmenaquinol 8 + NAD+  (cytosol)
   Genes: L354_RS14925 or L354_RS12435

25. Trimethylamine N-oxide reductase (demethylmenaquinol 8) (TMAOR2), EC 1.6.6.9
   2-Demethylmenaquinol 8 + H+ + Trimethylamine N-oxide → 2-Demethylmenaquinone 8 + H2O + trimethylamine  (cytosol)
   Genes: (L354_RS15805 or L354_RS07655 or L354_RS13590) and (L354_RS15800 or L354_RS07660) and (L354_RS15810 or L354_RS07650)

Genes: L354_RS15810, L354_RS07650, L354_RS07660, L354_RS15800, L354_RS13590, L354_RS07655, L354_RS15805, L354_RS15625, L354_RS02075, L354_RS12435, L354_RS14925, L354_RS0123300, L354_RS03405, L354_RS11460, L354_RS03400